# Metabolic pathways - Streptomyces lydicus A02 (part 8 of 9)
KEGG pathway sld01100
Organism: Streptomyces lydicus A02 (Prokaryotes > Bacteria > Actinomycetota > Streptomyces)
Projected from a reference pathway through KEGG orthologs, so not all of it need apply to this organism.

Further reactions:
UDP-glucose <=> alpha,alpha'-Trehalose 6-phosphate. UDP-glucose + alpha-D-Glucose 6-phosphate <=> UDP + alpha,alpha'-Trehalose 6-phosphate (R02737, EC 2.4.1.15). Catalysed by trehalose 6-phosphate synthase: T261_3420.
alpha,alpha'-Trehalose 6-phosphate <=> alpha,alpha-Trehalose. alpha,alpha'-Trehalose 6-phosphate + H2O <=> alpha,alpha-Trehalose + Orthophosphate (R02778, EC 3.1.3.12). Catalysed by trehalose 6-phosphate phosphatase: T261_3421.
Cellobiose <=> D-Glucose. Cellobiose + H2O <=> 2 D-Glucose (R00306, EC 3.2.1.21). Catalysed by beta-glucosidase: T261_1510, T261_5668; beta-glucosidase: T261_5536.
Cellodextrin <=> Cellobiose. Cellodextrin + (n-2) H2O <=> (n-2) D-Glucose + Cellobiose (R02887, EC 3.2.1.21). Catalysed by beta-glucosidase: T261_1510, T261_5668; beta-glucosidase: T261_5536.
beta-D-Glucoside <=> D-Glucose. beta-D-Glucoside + H2O <=> D-Glucose + ROH (R03527, EC 3.2.1.21). Catalysed by beta-glucosidase: T261_1510, T261_5668; beta-glucosidase: T261_5536.
D-Glucuronolactone <=> D-Glucarate. D-Glucuronolactone + NAD+ + 2 H2O <=> D-Glucarate + NADH + H+ (R02957, EC 1.2.1.3). Catalysed by aldehyde dehydrogenase (NAD+): T261_0279, T261_3121, T261_3733, T261_5765, T261_6504.
2,5-Dioxopentanoate <=> 2-Oxoglutarate. 2,5-Dioxopentanoate + NAD+ + H2O <=> 2-Oxoglutarate + NADH + H+ (R11768, EC 1.2.1.-). Catalysed by alpha-ketoglutaric semialdehyde dehydrogenase: T261_7581.
O-Succinyl-L-homoserine <=> 2-Oxobutanoate. O-Succinyl-L-homoserine + H2O <=> 2-Oxobutanoate + Succinate + Ammonia (R00999, EC 2.5.1.48). Catalysed by cystathionine gamma-synthase: T261_3076.
O-Succinyl-L-homoserine <=> L-Homocysteine. O-Succinyl-L-homoserine + Hydrogen sulfide <=> L-Homocysteine + Succinate (R01288, EC 2.5.1.48). Catalysed by cystathionine gamma-synthase: T261_3076.
Indole-3-acetaldehyde <=> Indole-3-acetate. Indole-3-acetaldehyde + NAD+ + H2O <=> Indole-3-acetate + NADH + H+ (R02678, EC 1.2.1.3). Catalysed by aldehyde dehydrogenase (NAD+): T261_0279, T261_3121, T261_3733, T261_5765, T261_6504.
(Indol-3-yl)acetamide <=> Indole-3-acetate. (Indol-3-yl)acetamide + H2O <=> Indole-3-acetate + Ammonia (R03096, EC 3.5.1.4). Catalysed by amidase: T261_1251, T261_1788, T261_2097, T261_2275, T261_2955, T261_6513.
L-Formylkynurenine <=> Formylanthranilate. L-Formylkynurenine + H2O <=> Formylanthranilate + L-Alanine (R03936, EC 3.7.1.3). Catalysed by kynureninase: T261_4401.
Anthranilate <=> L-Kynurenine. L-Kynurenine + H2O <=> Anthranilate + L-Alanine (R00987, EC 3.7.1.3). Catalysed by kynureninase: T261_4401.
3-Hydroxyanthranilate <=> Cinnavalininate. 2 3-Hydroxyanthranilate + 4 Oxygen <=> Cinnavalininate + 2 Superoxide + 2 Hydrogen peroxide + 2 H+ (R02670, EC 1.11.1.21, 1.11.1.6). Catalysed by catalase: T261_1855, T261_2837, T261_3003; catalase-peroxidase: T261_0352.
Nicotinate D-ribonucleotide <=> Nicotinate. Nicotinate D-ribonucleotide + Diphosphate + ADP + Orthophosphate <=> Nicotinate + 5-Phospho-alpha-D-ribose 1-diphosphate + ATP + H2O + H+ (R01724, EC 6.3.4.21). Catalysed by nicotinate phosphoribosyltransferase: T261_5200.
Nicotinate <=> Nicotinamide. Nicotinamide + H2O <=> Nicotinate + Ammonia (R01268, EC 3.5.1.19). Catalysed by nicotinamidase/pyrazinamidase: T261_1500, T261_5199.
Nicotinate D-ribonucleotide <=> Deamino-NAD+. Deamino-NAD+ + H2O <=> AMP + Nicotinate D-ribonucleotide (R03004, EC 3.6.1.22). Catalysed by NAD+ diphosphatase: T261_2864.
Nicotinate D-ribonucleotide <=> Nicotinate D-ribonucleoside. Nicotinate D-ribonucleotide + H2O <=> Nicotinate D-ribonucleoside + Orthophosphate (R03346, EC 3.1.3.5). Catalysed by 5'-nucleotidase: T261_3530, T261_6682; 5'-nucleotidase: T261_5257.
Nicotinate D-ribonucleoside <=> Nicotinate. Nicotinate D-ribonucleoside + Orthophosphate <=> Nicotinate + alpha-D-Ribose 1-phosphate + H+ (R02295, EC 2.4.2.1). Catalysed by purine-nucleoside phosphorylase: T261_3117.
NAD+ <=> NADP+. ATP + NAD+ <=> ADP + NADP+ (R00104, EC 2.7.1.23). Catalysed by NAD+ kinase: T261_6383, T261_8194.
NAD+ <=> Nicotinamide. NAD+ + Histone N6-acetyl-L-lysine + H2O <=> Nicotinamide + Histone-L-lysine + O-Acetyl-ADP-ribose + H+ (R10633, EC 2.3.1.286). Catalysed by NAD-dependent protein deacetylase/lipoamidase: T261_1755.
NAD+ <=> Nicotinamide. NAD+ + Protein N6-acetyl-L-lysine + H2O <=> Nicotinamide + Protein lysine + O-Acetyl-ADP-ribose + H+ (R10634, EC 2.3.1.286). Catalysed by NAD-dependent protein deacetylase/lipoamidase: T261_1755.
dGDP <=> dGTP. dGTP + Pyruvate <=> dGDP + Phosphoenolpyruvate (R01858, EC 2.7.1.40). Catalysed by pyruvate kinase: T261_2646, T261_6171.
dGDP <=> dGMP. ATP + dGMP <=> ADP + dGDP (R02090, EC 2.7.4.8). Catalysed by guanylate kinase: T261_6778.
dCDP <=> dCMP. ATP + dCMP <=> ADP + dCDP (R01665, EC 2.7.4.25). Catalysed by CMP/dCMP kinase: T261_6408.
Links Enzyme N6-(lipoyl)lysine + 4-Methyl-2-oxopentanoate and [Dihydrolipoyllysine-residue (2-methylpropanoyl)transferase] S-(3-methylbutanoyl)dihydrolipoyllysine. 4-Methyl-2-oxopentanoate + Enzyme N6-(lipoyl)lysine <=> [Dihydrolipoyllysine-residue (2-methylpropanoyl)transferase] S-(3-methylbutanoyl)dihydrolipoyllysine + CO2 (R01702, EC 1.2.4.4). Catalysed by 2-oxoisovalerate dehydrogenase E1 component subunit alpha: T261_4201, T261_4217; 2-oxoisovalerate dehydrogenase E1 component subunit beta: T261_4202, T261_4218.
GDP-mannose <=> GDP-D-mannuronate. GDP-mannose + H2O + 2 NAD+ <=> GDP-D-mannuronate + 2 NADH + 2 H+ (R00880, EC 1.1.1.132). Catalysed by GDP-mannose 6-dehydrogenase: T261_7968.
L-Alanine <=> Pyruvate. L-Alanine + NAD+ + H2O <=> Pyruvate + Ammonia + NADH + H+ (R00396, EC 1.4.1.1). Catalysed by alanine dehydrogenase: T261_6397.
L-Alanine <=> D-Alanine (R00401, EC 5.1.1.1). Catalysed by alanine racemase: T261_4708.
Formate <=> CO2. Formate + NAD+ <=> H+ + CO2 + NADH (R00519, EC 1.17.1.9). Catalysed by formate dehydrogenase subunit gamma: T261_6539.
Formyl-CoA + Oxalate <=> Oxalyl-CoA + Formate. Formyl-CoA + Oxalate <=> Formate + Oxalyl-CoA (R07290, EC 2.8.3.16). Catalysed by formyl-CoA transferase: T261_1632.
L-Citrulline <=> L-Arginine. L-Arginine + H2O <=> L-Citrulline + Ammonia (R00552, EC 3.5.3.6). Catalysed by arginine deiminase: T261_2074.
4-Guanidinobutanamide <=> 4-Guanidinobutanoate. 4-Guanidinobutanamide + H2O <=> 4-Guanidinobutanoate + Ammonia (R03180, EC 3.5.1.4). Catalysed by amidase: T261_1251, T261_1788, T261_2097, T261_2275, T261_2955, T261_6513.
4-Guanidinobutanoate <=> 4-Aminobutanoate. L-Arginine + 4-Aminobutanoate <=> L-Ornithine + 4-Guanidinobutanoate (R01989, EC 2.1.4.1). Catalysed by glycine amidinotransferase: T261_7858.
4-Guanidinobutanoate <=> 4-Aminobutanoate. 4-Guanidinobutanoate + H2O <=> 4-Aminobutanoate + Urea (R01990, EC 3.5.3.7). Catalysed by guanidinobutyrase: T261_0399.
L-Arginine <=> D-Arginine (R00567, EC 5.1.1.10). Catalysed by amino-acid racemase: T261_0165.
Indole <=> L-Tryptophan. L-Serine + Indole <=> L-Tryptophan + H2O (R00674, EC 4.2.1.20). Catalysed by tryptophan synthase alpha chain: T261_6143; tryptophan synthase beta chain: T261_6142.
Pyridoxal phosphate <=> Pyridoxamine phosphate. Pyridoxamine phosphate + H2O + Oxygen <=> Pyridoxal phosphate + Ammonia + Hydrogen peroxide (R00277, EC 1.4.3.5). Catalysed by pyridoxamine 5'-phosphate oxidase: T261_03488, T261_4768.
D-Gluconic acid <=> 6-Phospho-D-gluconate. ATP + D-Gluconic acid <=> ADP + 6-Phospho-D-gluconate (R01737, EC 2.7.1.12). Catalysed by gluconokinase: T261_3157.
O-Phospho-L-serine <=> L-Cysteine. O-Phospho-L-serine + Hydrogen sulfide <=> L-Cysteine + Orthophosphate (R07274, EC 2.5.1.47). Catalysed by cysteine synthase: T261_6942.
O-Phospho-L-serine <=> S-Sulfo-L-cysteine. O-Phospho-L-serine + Thiosulfate <=> S-Sulfo-L-cysteine + Orthophosphate (R12092, EC 2.8.5.1). Catalysed by S-sulfo-L-cysteine synthase (3-phospho-L-serine-dependent): T261_1932, T261_4035, T261_7505.
Tryptamine <=> Indole-3-acetaldehyde. Tryptamine + H2O + Oxygen <=> Indole-3-acetaldehyde + Ammonia + Hydrogen peroxide (R02173, EC 1.4.3.4). Catalysed by monoamine oxidase: T261_2118, T261_2120.
Androsta-1,4-diene-3,17-dione <=> 9alpha-Hydroxyandrosta-1,4-diene-3,17-dione. Androsta-1,4-diene-3,17-dione + 2 Reduced ferredoxin + 2 H+ + Oxygen <=> 9alpha-Hydroxyandrosta-1,4-diene-3,17-dione + 2 Oxidized ferredoxin + H2O (R09860, EC 1.14.15.30). Catalysed by 3-ketosteroid 9alpha-monooxygenase subunit B: T261_3457.
3-Hydroxy-9,10-secoandrosta-1,3,5(10)-triene-9,17-dione <=> 3,4-Dihydroxy-9,10-secoandrosta-1,3,5(10)-triene-9,17-dione. 3-Hydroxy-9,10-secoandrosta-1,3,5(10)-triene-9,17-dione + Reduced FMN + Oxygen <=> 3,4-Dihydroxy-9,10-secoandrosta-1,3,5(10)-triene-9,17-dione + FMN + H2O (R09819, EC 1.14.14.12). Catalysed by 3-hydroxy-9,10-secoandrosta-1,3,5(10)-triene-9,17-dione monooxygenase reductase component: T261_4762.
3-[(3aS,4S,7aS)-7a-Methyl-1,5-dioxo-octahydro-1H-inden-4-yl]propanoate <=> 3-[(3aS,4S,7aS)-7a-Methyl-1,5-dioxo-octahydro-1H-inden-4-yl]propanoyl-CoA. ATP + 3-[(3aS,4S,7aS)-7a-Methyl-1,5-dioxo-octahydro-1H-inden-4-yl]propanoate + CoA <=> AMP + Diphosphate + 3-[(3aS,4S,7aS)-7a-Methyl-1,5-dioxo-octahydro-1H-inden-4-yl]propanoyl-CoA (R10769, EC 6.2.1.41). Catalysed by HIP---CoA ligase: T261_4786.
Thymine <=> Thymidine. Thymidine + Orthophosphate <=> Thymine + 2-Deoxy-D-ribose 1-phosphate (R01570, EC 2.4.2.4). Catalysed by thymidine phosphorylase: T261_3140.
Thymidine <=> dTMP. ATP + Thymidine <=> ADP + dTMP (R01567, EC 2.7.1.21). Catalysed by thymidine kinase: T261_02363, T261_2191.
dTTP <=> dTMP. dTTP + H2O <=> dTMP + Diphosphate (R11323, EC 3.6.1.-). Catalysed by nucleoside triphosphate pyrophosphatase: T261_3103.
Thymidine <=> dTMP. dTMP + H2O <=> Thymidine + Orthophosphate (R01569, EC 3.1.3.5). Catalysed by 5'-nucleotidase: T261_3530, T261_6682; 5'-nucleotidase: T261_5257.
7,8-Diaminononanoate <=> 8-Amino-7-(carboxyamino)nonanoate. 7,8-Diaminononanoate + CO2 <=> 8-Amino-7-(carboxyamino)nonanoate (R12933, EC 6.3.3.3). Catalysed by dethiobiotin synthetase: T261_0548.
3-Hydroxypimeloyl-CoA <=> 3-Oxopimeloyl-CoA. 3-Hydroxypimeloyl-CoA + NAD+ <=> 3-Oxopimeloyl-CoA + NADH + H+ (R05305, EC 1.1.1.35). Catalysed by 3-hydroxyacyl-CoA dehydrogenase / enoyl-CoA hydratase / 3-hydroxybutyryl-CoA epimerase: T261_1241.
3-Oxopimeloyl-CoA <=> Glutaryl-CoA. 3-Oxopimeloyl-CoA + CoA <=> Glutaryl-CoA + Acetyl-CoA (R05586, EC 2.3.1.16). Catalysed by acetyl-CoA acyltransferase: T261_2038, T261_5779.
Biotin <=> Biotinyl-5'-AMP. ATP + Biotin <=> Diphosphate + Biotinyl-5'-AMP (R01074, EC 6.3.4.15). Catalysed by BirA family transcriptional regulator, biotin operon repressor / biotin---[acetyl-CoA-carboxylase] ligase: T261_3098.
Biotinyl-5'-AMP <=> Holo-[carboxylase]. Biotinyl-5'-AMP + Apo-[carboxylase] <=> AMP + Holo-[carboxylase] (R05145, EC 6.3.4.15). Catalysed by BirA family transcriptional regulator, biotin operon repressor / biotin---[acetyl-CoA-carboxylase] ligase: T261_3098.
(S)-Allantoin <=> (R)(-)-Allantoin (R03925, EC 5.1.99.3). Catalysed by allantoin racemase: T261_1833.
Urea <=> HCO3-. Urea + 2 H2O <=> HCO3- + 2 Ammonia (R13420, EC 3.5.1.5). Catalysed by urease subunit alpha: T261_00558, T261_01621, T261_2526; urease subunit beta: T261_0520; urease subunit gamma: T261_0521; urease subunit gamma/beta: T261_1530, T261_2527.
HCO3- <=> CO2. HCO3- + H+ <=> CO2 + H2O (R10092, EC 4.2.1.1). Catalysed by carbonic anhydrase: T261_07627, T261_0892, T261_3499, T261_3797, T261_6078, T261_6462.
alpha-Maltose 1-phosphate <=> Amylose. alpha-Maltose 1-phosphate + Amylose(n) <=> Orthophosphate + Amylose(n+2) (R09994, EC 2.4.99.16). Catalysed by starch synthase (maltosyl-transferring): T261_2630.
Starch <=> Dextrin. Starch <=> Dextrin + Maltose (R02112, EC 3.2.1.1). Catalysed by alpha-amylase: T261_1023; maltose alpha-D-glucosyltransferase / alpha-amylase: T261_2631.
Maltodextrin <=> Maltose. Maltodextrin + H2O <=> Maltose (R11262, EC 3.2.1.1). Catalysed by alpha-amylase: T261_1023; maltose alpha-D-glucosyltransferase / alpha-amylase: T261_2631.
Maltose <=> D-Glucose. Maltose + H2O <=> 2 D-Glucose (R00028, EC 3.2.1.20). Catalysed by alpha-glucosidase: T261_1683, T261_5920, T261_5925, T261_7215, T261_8471.
Maltose <=> alpha,alpha-Trehalose (R01557, EC 5.4.99.16). Catalysed by maltose alpha-D-glucosyltransferase / alpha-amylase: T261_2631.
Maltose <=> D-Glucose. Amylose + n D-Glucose <=> n Maltose (R05196, EC 2.4.1.25). Catalysed by 4-alpha-glucanotransferase: T261_5412.
Maltose <=> alpha-Maltose 1-phosphate. ATP + Maltose <=> ADP + alpha-Maltose 1-phosphate (R09945, EC 2.7.1.175). Catalysed by maltokinase: T261_2632.
S-Adenosyl-L-homocysteine <=> S-Inosyl-L-homocysteine. S-Adenosyl-L-homocysteine + H2O <=> S-Inosyl-L-homocysteine + Ammonia (R00193, EC 3.5.4.28). Catalysed by 5-methylthioadenosine/S-adenosylhomocysteine deaminase: T261_2969.
4a-Hydroxytetrahydrobiopterin <=> Dihydrobiopterin. 4a-Hydroxytetrahydrobiopterin <=> Dihydrobiopterin + H2O (R04734, EC 4.2.1.96). Catalysed by 4a-hydroxytetrahydrobiopterin dehydratase: T261_1651.
Naringenin <=> Naringenin 7-O-beta-D-glucoside. Naringenin 7-O-beta-D-glucoside + H2O <=> Naringenin + beta-D-Glucose (R13081, EC 3.2.1.21). Catalysed by beta-glucosidase: T261_1510, T261_5668; beta-glucosidase: T261_5536.
Tyramine <=> 4-Hydroxyphenylacetaldehyde. Tyramine + H2O + Oxygen <=> 4-Hydroxyphenylacetaldehyde + Ammonia + Hydrogen peroxide (R02382, EC 1.4.3.21, 1.4.3.4). Catalysed by monoamine oxidase: T261_2118, T261_2120; primary-amine oxidase: T261_6537.
L-2,4-Diaminobutanoate <=> 1,3-Diaminopropane. L-2,4-Diaminobutanoate <=> 1,3-Diaminopropane + CO2 (R07650, EC 4.1.1.86). Catalysed by L-2,4-diaminobutyrate decarboxylase: T261_6372.
1,3-Diaminopropane <=> 3-Aminopropanal. 1,3-Diaminopropane + Oxygen + H2O <=> 3-Aminopropanal + Ammonia + Hydrogen peroxide (R03139, EC 1.4.3.21). Catalysed by primary-amine oxidase: T261_6537.
Ectoine <=> 5-Hydroxyectoine. Ectoine + 2-Oxoglutarate + Oxygen <=> 5-Hydroxyectoine + Succinate + CO2 (R08050, EC 1.14.11.55). Catalysed by ectoine hydroxylase: T261_6279.
(S)-4-Hydroxymandelonitrile <=> Dhurrin. Dhurrin + H2O <=> (S)-4-Hydroxymandelonitrile + beta-D-Glucose (R10035, EC 3.2.1.21). Catalysed by beta-glucosidase: T261_1510, T261_5668; beta-glucosidase: T261_5536.
N-Acylsphingosine <=> Glucosylceramide. Glucosylceramide + H2O <=> D-Glucose + N-Acylsphingosine (R01498, EC 3.2.1.45). Catalysed by glucosylceramidase: T261_1135.
Galactosylceramide <=> GM4. Galactosylceramide + N-Acetylneuraminate <=> GM4 + H2O (R04018, EC 3.2.1.18). Catalysed by sialidase-1: T261_1640, T261_5894, T261_6984.
Reduced FMN <=> Prenylated FMNH2. Dimethylallyl phosphate + Reduced FMN <=> Prenylated FMNH2 + Orthophosphate (R11225, EC 2.5.1.129). Catalysed by flavin prenyltransferase: T261_4546.
S-(Hydroxymethyl)glutathione <=> S-Formylglutathione. S-(Hydroxymethyl)glutathione + NAD+ <=> S-Formylglutathione + NADH + H+ (R06983, EC 1.1.1.284). Catalysed by S-(hydroxymethyl)glutathione dehydrogenase / alcohol dehydrogenase: T261_5785, T261_6505.
(GalNAc)2 (GlcA)1 (S)2 <=> DWA-2. G12336 + H2O <=> DWA-2 + N-Acetylgalactosamine 4-sulfate (R07825, EC 3.2.1.35). Catalysed by hyaluronoglucosaminidase: T261_1828, T261_5410.
D-Galacturonate <=> D-Galactaro-1,5-lactone. D-Galacturonate + NAD+ <=> D-Galactaro-1,5-lactone + NADH + H+ (R10841, EC 1.1.1.203). Catalysed by uronate dehydrogenase: T261_6270.
dTDP-3-amino-2,3,6-trideoxy-C-methyl-D-erythro-hexopyranos-4-ulose <=> dTDP-L-4-oxovancosamine (R06628, EC 5.1.3.-). Catalysed by 5-epimerase: T261_6856.
Sarcosine <=> Betaine. 2 S-Adenosyl-L-methionine + Sarcosine <=> 2 S-Adenosyl-L-homocysteine + Betaine (R10061, EC 2.1.1.157). Catalysed by sarcosine/dimethylglycine N-methyltransferase: T261_1518.
Dopamine <=> 3,4-Dihydroxyphenylacetaldehyde. Dopamine + H2O + Oxygen <=> 3,4-Dihydroxyphenylacetaldehyde + Ammonia + Hydrogen peroxide (R04300, EC 1.4.3.21, 1.4.3.4). Catalysed by monoamine oxidase: T261_2118, T261_2120; primary-amine oxidase: T261_6537.
3-Methoxytyramine <=> 3-Methoxy-4-hydroxyphenylacetaldehyde. 3-Methoxytyramine + H2O + Oxygen <=> 3-Methoxy-4-hydroxyphenylacetaldehyde + Hydrogen peroxide + Ammonia (R04890, EC 1.4.3.4). Catalysed by monoamine oxidase: T261_2118, T261_2120.
5-Oxoproline <=> L-Glutamate. ATP + 5-Oxoproline + 2 H2O <=> ADP + Orthophosphate + L-Glutamate (R00251, EC 3.5.2.9). Catalysed by 5-oxoprolinase (ATP-hydrolysing): T261_7174; 5-oxoprolinase (ATP-hydrolysing) subunit A: T261_7178.
Streptomycin 6-phosphate <=> Streptomycin. ATP + Streptomycin <=> ADP + Streptomycin 6-phosphate (R02225, EC 2.7.1.72). Catalysed by streptomycin 6-kinase: T261_7610.
Streptomycin 6-phosphate <=> Streptomycin. Streptomycin 6-phosphate + H2O <=> Streptomycin + Orthophosphate (R02228, EC 3.1.3.39). Catalysed by streptomycin-6-phosphatase: T261_3818.
Propanoate <=> Propanoyl-CoA. ATP + Propanoate + CoA <=> ADP + Orthophosphate + Propanoyl-CoA (R00920, EC 6.2.1.13). Catalysed by acetate---CoA ligase (ADP-forming): T261_4765.
Propanoate <=> Propanoyl-CoA. ATP + Propanoate + CoA <=> AMP + Diphosphate + Propanoyl-CoA (R00925, EC 6.2.1.1). Catalysed by acetyl-CoA synthetase: T261_1323, T261_3798.
Propanoate <=> Propanoyl phosphate. ATP + Propanoate <=> ADP + Propanoyl phosphate (R01353, EC 2.7.2.1). Catalysed by acetate kinase: T261_2645.
D-Tagatose 6-phosphate <=> D-Tagatose 1,6-bisphosphate. D-Tagatose 6-phosphate + ATP <=> D-Tagatose 1,6-bisphosphate + ADP (R03236, EC 2.7.1.11). Catalysed by ATP-dependent phosphofructokinase / diphosphate-dependent phosphofructokinase: T261_0503, T261_2643, T261_6048.
myo-Inositol 4-phosphate <=> myo-Inositol. myo-Inositol 4-phosphate + H2O <=> myo-Inositol + Orthophosphate (R01186, EC 3.1.3.25). Catalysed by myo-inositol-1(or 4)-monophosphatase: T261_2168.
Glycerone <=> Glycerone phosphate. Phosphoenolpyruvate + Glycerone <=> Pyruvate + Glycerone phosphate (R01012, EC 2.7.1.121). Catalysed by phosphoenolpyruvate---glycerone phosphotransferase subunit DhaK: T261_6994; phosphoenolpyruvate---glycerone phosphotransferase subunit DhaL: T261_6993; phosphoenolpyruvate---glycerone phosphotransferase subunit DhaM: T261_6992.
Agmatine <=> N-Carbamoylputrescine. Agmatine + H2O <=> N-Carbamoylputrescine + Ammonia (R01416, EC 3.5.3.12). Catalysed by agmatine deiminase: T261_03977, T261_1905, T261_2525, T261_8288.
4-Aminobutyraldehyde <=> 4-Aminobutanoate. 4-Aminobutyraldehyde + NADP+ + H2O <=> 4-Aminobutanoate + NADPH + H+ (R01986, EC 1.2.1.3). Catalysed by aldehyde dehydrogenase (NAD+): T261_0279, T261_3121, T261_3733, T261_5765, T261_6504.
4-Aminobutyraldehyde <=> 4-Aminobutanoate. 4-Aminobutyraldehyde + NAD+ + H2O <=> 4-Aminobutanoate + NADH + H+ (R02549, EC 1.2.1.3). Catalysed by aldehyde dehydrogenase (NAD+): T261_0279, T261_3121, T261_3733, T261_5765, T261_6504.
N-Methylputrescine <=> 1-Methylpyrrolinium. N-Methylputrescine + Oxygen + H+ <=> 1-Methylpyrrolinium + Hydrogen peroxide + Ammonia (R04027, EC 1.4.3.21). Catalysed by primary-amine oxidase: T261_6537.
Putrescine <=> N-Acetylputrescine. Acetyl-CoA + Putrescine <=> CoA + N-Acetylputrescine (R01154, EC 2.3.1.57). Catalysed by diamine N-acetyltransferase: T261_5845.
L-Noradrenaline <=> 3,4-Dihydroxymandelaldehyde. L-Noradrenaline + H2O + Oxygen <=> 3,4-Dihydroxymandelaldehyde + Ammonia + Hydrogen peroxide (R02532, EC 1.4.3.4). Catalysed by monoamine oxidase: T261_2118, T261_2120.
3,4-Dihydroxymandelaldehyde <=> L-Adrenaline. L-Adrenaline + H2O + Oxygen <=> 3,4-Dihydroxymandelaldehyde + Methylamine + Hydrogen peroxide (R02919, EC 1.4.3.4). Catalysed by monoamine oxidase: T261_2118, T261_2120.
L-Metanephrine <=> 3-Methoxy-4-hydroxyphenylglycolaldehyde. L-Metanephrine + H2O + Oxygen <=> 3-Methoxy-4-hydroxyphenylglycolaldehyde + Hydrogen peroxide + Methylamine (R04894, EC 1.4.3.4). Catalysed by monoamine oxidase: T261_2118, T261_2120.
3,4-Dihydroxymandelaldehyde <=> 3,4-Dihydroxyphenylethyleneglycol. 3,4-Dihydroxyphenylethyleneglycol + NAD+ <=> 3,4-Dihydroxymandelaldehyde + NADH + H+ (R04880, EC 1.1.1.1). Catalysed by alcohol dehydrogenase: T261_7729; S-(hydroxymethyl)glutathione dehydrogenase / alcohol dehydrogenase: T261_5785, T261_6505; alcohol dehydrogenase, propanol-preferring: T261_7419.
L-Normetanephrine <=> 3-Methoxy-4-hydroxyphenylglycolaldehyde. L-Normetanephrine + H2O + Oxygen <=> 3-Methoxy-4-hydroxyphenylglycolaldehyde + Ammonia + Hydrogen peroxide (R04893, EC 1.4.3.4). Catalysed by monoamine oxidase: T261_2118, T261_2120.
Creatinine <=> Creatine. Creatinine + H2O <=> Creatine (R01884, EC 3.5.2.10). Catalysed by creatinine amidohydrolase: T261_7317.
Creatinine <=> N-Methylhydantoin. Creatinine + H2O <=> N-Methylhydantoin + Ammonia (R02922, EC 3.5.4.21). Catalysed by cytosine/creatinine deaminase: T261_4639; cytosine/creatinine deaminase: T261_4540.
L-Glutamate 5-semialdehyde <=> L-Glutamate. L-Glutamate 5-semialdehyde + NAD+ + H2O <=> L-Glutamate + NADH + H+ (R00245, EC 1.2.1.88). Catalysed by 1-pyrroline-5-carboxylate dehydrogenase: T261_2538.
Lactose <=> alpha-D-Glucose + D-Galactose. Lactose + H2O <=> alpha-D-Glucose + D-Galactose (R01678, EC 3.2.1.23). Catalysed by beta-galactosidase: T261_1047.
Raffinose <=> Sucrose. Raffinose + H2O <=> D-Galactose + Sucrose (R01103, EC 3.2.1.22). Catalysed by alpha-galactosidase: T261_6922, T261_7147.
Melibiose <=> D-Glucose. Melibiose + H2O <=> D-Galactose + D-Glucose (R01101, EC 3.2.1.22). Catalysed by alpha-galactosidase: T261_6922, T261_7147.
D-Gal alpha 1->6D-Gal alpha 1->6D-Glucose <=> D-Galactose. D-Gal alpha 1->6D-Gal alpha 1->6D-Glucose + H2O <=> D-Galactose + Melibiose (R05549, EC 3.2.1.22). Catalysed by alpha-galactosidase: T261_6922, T261_7147.
Raffinose <=> Stachyose. Stachyose + H2O <=> Raffinose + D-Galactose (R03634, EC 3.2.1.22). Catalysed by alpha-galactosidase: T261_6922, T261_7147.
sn-Glycerol 3-phosphate <=> Glycerol. sn-Glycerol 3-phosphate + H2O <=> Glycerol + Orthophosphate (R00841, EC 3.1.3.21). Catalysed by glycerol-1-phosphatase: T261_6374.
sn-Glycerol 3-phosphate <=> Glycerone phosphate. sn-Glycerol 3-phosphate + NAD+ <=> Glycerone phosphate + NADH + H+ (R00842, EC 1.1.1.94). Catalysed by glycerol-3-phosphate dehydrogenase (NAD(P)+): T261_0190, T261_2486.
sn-Glycerol 3-phosphate <=> Glycerone phosphate. sn-Glycerol 3-phosphate + NADP+ <=> Glycerone phosphate + NADPH + H+ (R00844, EC 1.1.1.94). Catalysed by glycerol-3-phosphate dehydrogenase (NAD(P)+): T261_0190, T261_2486.
sn-Glycerol 3-phosphate <=> Glycerol. ATP + Glycerol <=> ADP + sn-Glycerol 3-phosphate (R00847, EC 2.7.1.30). Catalysed by glycerol kinase: T261_6583, T261_7204, T261_7934.
sn-Glycerol 3-phosphate <=> Glycerone phosphate. sn-Glycerol 3-phosphate + FAD <=> Glycerone phosphate + FADH2 (R00848, EC 1.1.5.3). Catalysed by glycerol-3-phosphate dehydrogenase: T261_4744, T261_6582.
N-Acetyl-D-glucosamine 6-phosphate <=> D-Glucosamine 6-phosphate. N-Acetyl-D-glucosamine 6-phosphate + H2O <=> D-Glucosamine 6-phosphate + Acetate (R02059, EC 3.5.1.25). Catalysed by N-acetylglucosamine-6-phosphate deacetylase: T261_3425.
N-Acetyl-D-glucosamine 6-phosphate <=> N-Acetylmuramic acid 6-phosphate. (R)-Lactate + N-Acetyl-D-glucosamine 6-phosphate <=> N-Acetylmuramic acid 6-phosphate + H2O (R08555, EC 4.2.1.126). Catalysed by N-acetylmuramic acid 6-phosphate etherase: T261_3407.
Lactosylceramide <=> Globotriaosylceramide. H2O + Globotriaosylceramide <=> D-Galactose + Lactosylceramide (R05961, EC 3.2.1.22). Catalysed by alpha-galactosidase: T261_6922, T261_7147.
Globotriaosylceramide <=> Globoside. H2O + Globoside <=> N-Acetyl-D-galactosamine + Globotriaosylceramide (R05963, EC 3.2.1.52). Catalysed by hexosaminidase: T261_3164, T261_5157, T261_5311.
GM3 <=> GM2. GM2 + H2O <=> GM3 + N-Acetyl-D-galactosamine (R06004, EC 3.2.1.52). Catalysed by hexosaminidase: T261_3164, T261_5157, T261_5311.
CDP-diacylglycerol <=> Phosphatidylglycerophosphate. CDP-diacylglycerol + sn-Glycerol 3-phosphate <=> CMP + Phosphatidylglycerophosphate (R01801, EC 2.7.8.5). Catalysed by CDP-diacylglycerol---glycerol-3-phosphate 3-phosphatidyltransferase: T261_2330.
CDP-diacylglycerol + Phosphatidylglycerol <=> Cardiolipin. Phosphatidylglycerol + CDP-diacylglycerol <=> Cardiolipin + CMP (R02030, EC 2.7.8.41). Catalysed by cardiolipin synthase (CMP-forming): T261_7221.
D-Glucose 6-phosphate <=> D-Glucose. ATP + D-Glucose <=> ADP + D-Glucose 6-phosphate (R00299, EC 2.7.1.2). Catalysed by glucokinase: T261_1814, T261_3424, T261_6041, T261_6920.
D-Glucose 6-phosphate <=> D-Fructose 6-phosphate (R00771, EC 5.3.1.9). Catalysed by glucose-6-phosphate isomerase: T261_6238.
D-Glucose 6-phosphate <=> 1D-myo-Inositol 3-phosphate (R07324, EC 5.5.1.4). Catalysed by myo-inositol-1-phosphate synthase: T261_4127.
D-Ornithine <=> D-Arginine. D-Arginine + H2O <=> D-Ornithine + Urea (R02458, EC 3.5.3.10). Catalysed by guanidinobutyrase / D-arginase: T261_5320.
Lactosylceramide <=> Glucosylceramide. Lactosylceramide + H2O <=> Glucosylceramide + D-Galactose (R03355, EC 3.2.1.23). Catalysed by beta-galactosidase: T261_1047.
Lactosylceramide sulfate <=> Gangliotriaosylceramide-II3 sulfate. Gangliotriaosylceramide-II3 sulfate + H2O <=> Lactosylceramide sulfate + N-Acetyl-D-galactosamine (R12963, EC 3.2.1.52). Catalysed by hexosaminidase: T261_3164, T261_5157, T261_5311.
Glutathione <=> Cys-Gly. Glutathione + H2O <=> Cys-Gly + L-Glutamate (R00494, EC 3.4.19.13). Catalysed by gamma-glutamyltranspeptidase / glutathione hydrolase: T261_1753, T261_1789, T261_8484.
Cys-Gly <=> Glycine + L-Cysteine. Cys-Gly + H2O <=> L-Cysteine + Glycine (R00899, EC 3.4.11.1, 3.4.11.2). Catalysed by leucyl aminopeptidase: T261_5995; aminopeptidase N: T261_5424, T261_5432, T261_6166.
Glutathione <=> (5-L-Glutamyl)-L-amino acid. Glutathione + L-Amino acid <=> Cys-Gly + (5-L-Glutamyl)-L-amino acid (R01262, EC 2.3.2.2). Catalysed by gamma-glutamyltranspeptidase / glutathione hydrolase: T261_1753, T261_1789, T261_8484.
R-S-Glutathione <=> R-S-Cysteinylglycine. R-S-Glutathione + H2O <=> R-S-Cysteinylglycine + L-Glutamate (R03916, EC 2.3.2.2). Catalysed by gamma-glutamyltranspeptidase / glutathione hydrolase: T261_1753, T261_1789, T261_8484.
R-S-Cysteinylglycine <=> S-Substituted L-cysteine. R-S-Cysteinylglycine + H2O <=> S-Substituted L-cysteine + Glycine (R04951, EC 3.4.11.1, 3.4.11.2). Catalysed by leucyl aminopeptidase: T261_5995; aminopeptidase N: T261_5424, T261_5432, T261_6166.
Glutathione disulfide <=> Glutathione. Hydrogen peroxide + 2 Glutathione <=> Glutathione disulfide + 2 H2O (R00274, EC 1.11.1.9). Catalysed by glutathione peroxidase: T261_7298.
L-Fuculose 1-phosphate <=> Glycerone phosphate. L-Fuculose 1-phosphate <=> Glycerone phosphate + (S)-Lactaldehyde (R02262, EC 4.1.2.17). Catalysed by L-fuculose-phosphate aldolase: T261_6299.
L-Fucose <=> L-Fucono-1,5-lactone. L-Fucose + NAD+ <=> L-Fucono-1,5-lactone + NADH + H+ (R08926, EC 1.1.1.122). Catalysed by D-threo-aldose 1-dehydrogenase: T261_6573.
L-Fucono-1,5-lactone <=> L-Fuconate. L-Fucono-1,5-lactone + H2O <=> L-Fuconate (R10689, EC 3.1.1.120). Catalysed by L-fucono-1,5-lactonase: T261_6574.
Nitroalkane <=> Nitrite. Ethylnitronate + Oxygen + Reduced FMN <=> Acetaldehyde + Nitrite + FMN + H2O (R00025, EC 1.13.12.16). Catalysed by nitronate monooxygenase: T261_5515.
Peptide <=> L-Proline. Peptide + H2O <=> L-Proline + Peptide (R00135, EC 3.4.11.5). Catalysed by proline iminopeptidase: T261_7841.
4-Hydroxy-2-oxoglutarate <=> Glyoxylate. 4-Hydroxy-2-oxoglutarate <=> Pyruvate + Glyoxylate (R00470, EC 4.1.3.42). Catalysed by 2-dehydro-3-deoxyphosphogluconate aldolase / (4S)-4-hydroxy-2-oxoglutarate aldolase: T261_1822, T261_5705, T261_5792.
L-Asparagine <=> L-Aspartate. ATP + L-Aspartate + L-Glutamine + H2O <=> AMP + Diphosphate + L-Asparagine + L-Glutamate (R00578, EC 6.3.5.4). Catalysed by asparagine synthase (glutamine-hydrolysing): T261_0012, T261_0239, T261_5735, T261_5844, T261_6454, T261_7638, T261_7972, T261_8206, T261_8491.
ITP <=> IMP. ITP + H2O <=> IMP + Diphosphate (R00720, EC 3.6.1.66). Catalysed by XTP/dITP diphosphohydrolase: T261_5214.
ITP <=> IDP. ATP + IDP <=> ADP + ITP (R00722, EC 2.7.4.6). Catalysed by nucleoside-diphosphate kinase: T261_5460.
Ethanol <=> Acetaldehyde. Ethanol + NADP+ <=> Acetaldehyde + NADPH + H+ (R00746, EC 1.1.1.2). Catalysed by alcohol dehydrogenase (NADP+): T261_3902.
Ethanol <=> Acetaldehyde. Ethanol + NAD+ <=> Acetaldehyde + NADH + H+ (R00754, EC 1.1.1.1). Catalysed by alcohol dehydrogenase: T261_7729; S-(hydroxymethyl)glutathione dehydrogenase / alcohol dehydrogenase: T261_5785, T261_6505; alcohol dehydrogenase, propanol-preferring: T261_7419.
D-Sorbitol <=> D-Fructose. D-Sorbitol + NAD+ <=> D-Fructose + NADH + H+ (R00875, EC 1.1.1.14). Catalysed by L-iditol 2-dehydrogenase: T261_1406.
Dolichyl phosphate D-mannose <=> GDP-mannose + Dolichyl phosphate. GDP-mannose + Dolichyl phosphate <=> GDP + Dolichyl phosphate D-mannose (R01009, EC 2.4.1.83). Catalysed by dolichol-phosphate mannosyltransferase: T261_0659.
D-Ribose <=> D-Ribose 5-phosphate. ATP + D-Ribose <=> ADP + D-Ribose 5-phosphate (R01051, EC 2.7.1.15). Catalysed by ribokinase: T261_5665.
5-Methylcytosine <=> Thymine. 5-Methylcytosine + H2O <=> Thymine + Ammonia (R01411, EC 3.5.4.1). Catalysed by cytosine/creatinine deaminase: T261_4639; cytosine/creatinine deaminase: T261_4540.
D-Xylose <=> D-Xylulose (R01432, EC 5.3.1.5). Catalysed by xylose isomerase: T261_1054.
Cob(I)alamin <=> Cobamide coenzyme. ATP + Cob(I)alamin <=> Triphosphate + Cobamide coenzyme (R01492, EC 2.5.1.17). Catalysed by cob(I)alamin adenosyltransferase: T261_2689; cob(I)alamin adenosyltransferase: T261_6291.
